One subsystem of NT5008 (franciscozorrilla/melanie_screen_GEMs), a genome-scale metabolic model of an organism or community that the file does not name: 8 reactions and 2 genes.
The model file names no subsystems; reactions are grouped by the subsystem or pathway that their identifiers have in BiGG, VMH, KEGG or MetaCyc, so a group may be only a fragment of its pathway.

- N2-Acetyl-L-ornithine + H2O → Acetate + L Ornithine in the cytosol. Acetylornithine deacetylase (EC 3.5.1.14, 3.5.1.16), no gene assigned.
- Carbamoyl phosphate + L Ornithine ⇌ L-Citrulline + H+ + Phosphate in the cytosol. Ornithine carbamoyltransferase (EC 2.1.3.3), encoded by NZ_AAXG02000010_1_61.
- N2-Acetyl-L-ornithine + L-Glutamate ⇌ N-Acetyl-L-glutamate + L Ornithine in the cytosol. Ornithine transacetylase (EC 2.3.1.35), no gene assigned.
- Reduced thioredoxin + L methionine R oxide → H2O + L-Methionine + Oxidized thioredoxin in the cytosol. L methionine R oxide reductase  trdrd, no gene assigned.
- Reduced thioredoxin + L Methionine S oxide → H2O + L-Methionine + Oxidized thioredoxin in the cytosol. L methionine S oxide reductase  trdrd (EC 1.8.4.13, 1.8.4.14), no gene assigned.
- H+ + H2O + 1-(5-Phosphoribosyl)-AMP → 1-(5-Phosphoribosyl)-5-[(5-phosphoribosylamino)methylideneamino]imidazole-4-carboxamide in the cytosol. Phosphoribosyl AMP cyclohydrolase (EC 3.5.4.19), encoded by NZ_AAXG02000042_1_44.
- L-Cysteate → CO2 + Taurine in the cytosol. Sulfinoalanine decarboxylase (EC 4.1.1.15, 4.1.1.29), no gene assigned.
- O-Succinyl-L-homoserine + Methanethiol → H+ + L-Methionine + Succinate in the cytosol. O succinylhomoserine lyase  methanethiol (EC 4.2.99.9), no gene assigned.

Subsystem: Amino acids and related molecules